Transport, Outer Membrane Porin in an organism or community that the file does not name (part 1 of 2)
Subsystem of iECW_1372 (Elkiscoming/network-science), a genome-scale metabolic model of an organism or community that the file does not name. It holds 271 reactions and 10 genes.

reaction | equation | compartment | EC | gene rule | PMID
(R)-Propane-1,2-diol transport via diffusion (extracellular to periplasm) | (R)-Propane-1,2-diol [extracellular space] <-> (R)-Propane-1,2-diol [periplasm] | several | - | phoE [ECW_m0355] or ompF [ECW_m1039] or ompN [ECW_m1509] or ompC [ECW_m2416] | -
(S)-Propane-1,2-diol transport via diffusion (extracellular to periplasm) | (S)-Propane-1,2-diol [extracellular space] <-> (S)-Propane-1,2-diol [periplasm] | several | - | phoE [ECW_m0355] or ompF [ECW_m1039] or ompN [ECW_m1509] or ompC [ECW_m2416] | -
23cAMP transport via diffusion (extracellular to periplasm) | 2',3'-Cyclic AMP [extracellular space] <-> 2',3'-Cyclic AMP [periplasm] | several | - | phoE [ECW_m0355] or ompF [ECW_m1039] or ompN [ECW_m1509] or ompC [ECW_m2416] | -
23cCMP transport via diffusion (extracellular to periplasm) | 2',3'-Cyclic CMP [extracellular space] <-> 2',3'-Cyclic CMP [periplasm] | several | - | phoE [ECW_m0355] or ompF [ECW_m1039] or ompN [ECW_m1509] or ompC [ECW_m2416] | -
23cGMP transport via diffusion (extracellular to periplasm) | 2',3'-Cyclic GMP [extracellular space] <-> 2',3'-Cyclic GMP [periplasm] | several | - | phoE [ECW_m0355] or ompF [ECW_m1039] or ompN [ECW_m1509] or ompC [ECW_m2416] | -
23cUMP transport via diffusion (extracellular to periplasm) | 2',3'-Cyclic UMP [extracellular space] <-> 2',3'-Cyclic UMP [periplasm] | several | - | phoE [ECW_m0355] or ompF [ECW_m1039] or ompN [ECW_m1509] or ompC [ECW_m2416] | -
2,3-diaminopropionate transport via diffusion | 2,3-diaminopropionate [extracellular space] <-> 2,3-diaminopropionate [periplasm] | several | - | phoE [ECW_m0355] or ompF [ECW_m1039] or ompN [ECW_m1509] or ompC [ECW_m2416] | -
Meso-2,6-Diaminoheptanedioate transport via diffusion (extracellular to periplasm) | Meso-2,6-Diaminoheptanedioate [extracellular space] <-> Meso-2,6-Diaminoheptanedioate [periplasm] | several | - | phoE [ECW_m0355] or ompF [ECW_m1039] or ompN [ECW_m1509] or ompC [ECW_m2416] | -
Dihydroxyphenylacetaldehyde transport via diffusion (extracellular to periplasm) | 3,4-Dihydroxyphenylacetaldehyde [extracellular space] <-> 3,4-Dihydroxyphenylacetaldehyde [periplasm] | several | - | phoE [ECW_m0355] or ompF [ECW_m1039] or ompN [ECW_m1509] or ompC [ECW_m2416] | -
3AMP transport via diffusion (extracellular to periplasm) | 3'-AMP [extracellular space] <-> 3'-AMP [periplasm] | several | - | phoE [ECW_m0355] or ompF [ECW_m1039] or ompN [ECW_m1509] or ompC [ECW_m2416] | -
3CMP transport via diffusion (extracellular to periplasm) | 3'-cmp [extracellular space] <-> 3'-cmp [periplasm] | several | - | phoE [ECW_m0355] or ompF [ECW_m1039] or ompN [ECW_m1509] or ompC [ECW_m2416] | -
3GMP transport via diffusion (extracellular to periplasm) | 3'-GMP [extracellular space] <-> 3'-GMP [periplasm] | several | - | ompF [ECW_m1039] or ompN [ECW_m1509] or ompC [ECW_m2416] or phoE [ECW_m0355] | -
3-hydroxypropionate transport via diffusion (extracellular to periplasm) | 3-Hydroxypropanoate [extracellular space] <-> 3-Hydroxypropanoate [periplasm] | several | - | ompN [ECW_m1509] or ompF [ECW_m1039] or ompC [ECW_m2416] or phoE [ECW_m0355] | -
LalaDgluMdap (tripeptide) transport via diffusion (extracellular to periplasm) | L-alanine-D-glutamate-meso-2,6-diaminoheptanedioate [extracellular space] <-> L-alanine-D-glutamate-meso-2,6-diaminoheptanedioate [periplasm] | several | - | phoE [ECW_m0355] or ompF [ECW_m1039] or ompN [ECW_m1509] or ompC [ECW_m2416] | -
3UMP transport via diffusion (extracellular to periplasm) | 3'-UMP [extracellular space] <-> 3'-UMP [periplasm] | several | - | phoE [ECW_m0355] or ompF [ECW_m1039] or ompN [ECW_m1509] or ompC [ECW_m2416] | -
4-hydroxyphenylacetaldehyde transport via diffusion (extracellular to periplasm) | 4-Hydroxyphenylacetaldehyde [extracellular space] <-> 4-Hydroxyphenylacetaldehyde [periplasm] | several | - | phoE [ECW_m0355] or ompF [ECW_m1039] or ompN [ECW_m1509] or ompC [ECW_m2416] | -
LalaDgluMdapDala (pentapeptide) transport via diffusion (extracellular to periplasm) | L-alanine-D-glutamate-meso-2,6-diaminoheptanedioate-D-alanine [extracellular space] <-> L-alanine-D-glutamate-meso-2,6-diaminoheptanedioate-D-alanine [periplasm] | several | - | phoE [ECW_m0355] or ompF [ECW_m1039] or ompN [ECW_m1509] or ompC [ECW_m2416] | -
5-Dehydro-D-gluconate transport via diffusion (extracellular to periplasm) | 5-Dehydro-D-gluconate [extracellular space] <-> 5-Dehydro-D-gluconate [periplasm] | several | - | phoE [ECW_m0355] or ompF [ECW_m1039] or ompC [ECW_m2416] or ompN [ECW_m1509] | -
5-Methylthio-D-ribose transport via proton diffusion (extracellular to periplasm) | 5-Methylthio-D-ribose [extracellular space] <-> 5-Methylthio-D-ribose [periplasm] | several | - | ompN [ECW_m1509] or ompF [ECW_m1039] or ompC [ECW_m2416] or phoE [ECW_m0355] | -
4-aminobutyrate transport via diffusion (extracellular to periplasm) | 4-Aminobutanoate [extracellular space] <-> 4-Aminobutanoate [periplasm] | several | - | phoE [ECW_m0355] or ompF [ECW_m1039] or ompN [ECW_m1509] or ompC [ECW_m2416] | -
Acetoacetate transport via diffusion (extracellular to periplasm) | Acetoacetate [extracellular space] <-> Acetoacetate [periplasm] | several | - | phoE [ECW_m0355] or ompF [ECW_m1039] or ompN [ECW_m1509] or ompC [ECW_m2416] | -
Acetaldehyde transport via diffusion (extracellular to periplasm) | Acetaldehyde [extracellular space] <-> Acetaldehyde [periplasm] | several | - | phoE [ECW_m0355] or ompF [ECW_m1039] or ompN [ECW_m1509] or ompC [ECW_m2416] | -
N-acetyl-D-galactosamine 1-phosphate transport via diffusion (extracellular to periplasm) | N-Acetyl-D-galactosamine 1-phosphate [extracellular space] <-> N-Acetyl-D-galactosamine 1-phosphate [periplasm] | several | - | phoE [ECW_m0355] or ompF [ECW_m1039] or ompN [ECW_m1509] or ompC [ECW_m2416] | -
N-acetyl-D-galactosamine transport via diffusion (extracellular to periplasm) | N-Acetyl-D-galactosamine [extracellular space] <-> N-Acetyl-D-galactosamine [periplasm] | several | - | phoE [ECW_m0355] or ompF [ECW_m1039] or ompN [ECW_m1509] or ompC [ECW_m2416] | -
N-acetyl-D-glucosamine 1-phosphate transport via diffusion (extracellular to periplasm) | N-Acetyl-D-glucosamine 1-phosphate [extracellular space] <-> N-Acetyl-D-glucosamine 1-phosphate [periplasm] | several | - | phoE [ECW_m0355] or ompF [ECW_m1039] or ompN [ECW_m1509] or ompC [ECW_m2416] | -
N-Acetyl-D-glucosamine transport via diffusion (extracellular to periplasm) | N-Acetyl-D-glucosamine [extracellular space] <-> N-Acetyl-D-glucosamine [periplasm] | several | - | phoE [ECW_m0355] or ompF [ECW_m1039] or ompN [ECW_m1509] or ompC [ECW_m2416] | -
N-acetyl-D-mannosamine transport via diffusion (extracellular to periplasm) | N-Acetyl-D-mannosamine [extracellular space] <-> N-Acetyl-D-mannosamine [periplasm] | several | - | phoE [ECW_m0355] or ompF [ECW_m1039] or ompN [ECW_m1509] or ompC [ECW_m2416] | -
N-acetylmuramate transport via diffusion (extracellular to periplasm) | N-Acetylmuramate [extracellular space] -> N-Acetylmuramate [periplasm] | several | - | phoE [ECW_m0355] or ompF [ECW_m1039] or ompN [ECW_m1509] or ompC [ECW_m2416] | -
O-Acetyl-L-serine transport via diffusion (extracellular to periplasm) | O-Acetyl-L-serine [extracellular space] <-> O-Acetyl-L-serine [periplasm] | several | - | ompN [ECW_m1509] or ompC [ECW_m2416] or phoE [ECW_m0355] or ompF [ECW_m1039] | -
Acetate transport via diffusion (extracellular to periplasm) | Acetate [extracellular space] <-> Acetate [periplasm] | several | - | phoE [ECW_m0355] or ompF [ECW_m1039] or ompN [ECW_m1509] or ompC [ECW_m2416] | -
Adenine transport via diffusion (extracellular to periplasm) | Adenine [extracellular space] <-> Adenine [periplasm] | several | - | phoE [ECW_m0355] or ompF [ECW_m1039] or ompN [ECW_m1509] or ompC [ECW_m2416] | -
Agmatine transport via diffusion (extracellular to periplasm) | Agmatine [extracellular space] <-> Agmatine [periplasm] | several | - | phoE [ECW_m0355] or ompF [ECW_m1039] or ompN [ECW_m1509] or ompC [ECW_m2416] | -
Alpha-ketoglutarate transport via diffusion (extracellular to periplasm) | 2-Oxoglutarate [extracellular space] <-> 2-Oxoglutarate [periplasm] | several | - | phoE [ECW_m0355] or ompF [ECW_m1039] or ompN [ECW_m1509] or ompC [ECW_m2416] | -
D-alanyl-D-alanine (DalaDala) transport via diffusion (extracellular to periplasm) | D-Alanyl-D-alanine [extracellular space] <-> D-Alanyl-D-alanine [periplasm] | several | - | phoE [ECW_m0355] or ompF [ECW_m1039] or ompN [ECW_m1509] or ompC [ECW_m2416] | -
L-alanine transport via diffusion (extracellular to periplasm) | L-Alanine [extracellular space] <-> L-Alanine [periplasm] | several | - | phoE [ECW_m0355] or ompF [ECW_m1039] or ompN [ECW_m1509] or ompC [ECW_m2416] | -
Allantoin transport via diffusion (extracellular to periplasm) | Allantoin [extracellular space] <-> Allantoin [periplasm] | several | - | phoE [ECW_m0355] or ompF [ECW_m1039] or ompN [ECW_m1509] or ompC [ECW_m2416] | -
Allose transport via diffusion (extracellular to periplasm) | D-Allose [extracellular space] <-> D-Allose [periplasm] | several | - | phoE [ECW_m0355] or ompF [ECW_m1039] or ompN [ECW_m1509] or ompC [ECW_m2416] | -
AMP transport via diffusion (extracellular to periplasm) | AMP [extracellular space] <-> AMP [periplasm] | several | - | ompC [ECW_m2416] or ompF [ECW_m1039] or ompN [ECW_m1509] or phoE [ECW_m0355] | -
GlcNAc-anhMurNAc transport via diffusion (extracellular to periplasm) | N-Acetyl-D-glucosamine(anhydrous)N-Acetylmuramic acid [extracellular space] <-> N-Acetyl-D-glucosamine(anhydrous)N-Acetylmuramic acid [periplasm] | several | - | phoE [ECW_m0355] or ompF [ECW_m1039] or ompN [ECW_m1509] or ompC [ECW_m2416] | -
Arbutin transport via diffusion (extracellular to periplasm) | Arbutin [extracellular space] -> Arbutin [periplasm] | several | - | ompC [ECW_m2416] or ompN [ECW_m1509] or phoE [ECW_m0355] or ompF [ECW_m1039] | -
L-arabinose transport via diffusion (extracellular to periplasm) | L-Arabinose [extracellular space] <-> L-Arabinose [periplasm] | several | - | phoE [ECW_m0355] or ompF [ECW_m1039] or ompN [ECW_m1509] or ompC [ECW_m2416] | -
L-arginine transport via diffusion (extracellular to periplasm) | L-Arginine [extracellular space] <-> L-Arginine [periplasm] | several | - | phoE [ECW_m0355] or ompF [ECW_m1039] or ompN [ECW_m1509] or ompC [ECW_m2416] | -
L-ascorbate transport via diffusion (extracellular to periplasm) | L-Ascorbate [extracellular space] <-> L-Ascorbate [periplasm] | several | - | phoE [ECW_m0355] or ompF [ECW_m1039] or ompN [ECW_m1509] or ompC [ECW_m2416] | -
L-asparagine transport via diffusion (extracellular to periplasm) | L-Asparagine [extracellular space] <-> L-Asparagine [periplasm] | several | - | phoE [ECW_m0355] or ompF [ECW_m1039] or ompN [ECW_m1509] or ompC [ECW_m2416] | -
Arsenite transport via diffusion (extracellular to periplasm) | Arsenite [extracellular space] <-> Arsenite [periplasm] | several | - | phoE [ECW_m0355] or ompF [ECW_m1039] or ompN [ECW_m1509] or ompC [ECW_m2416] | -
L-aspartate transport via diffusion (extracellular to periplasm) | L-Aspartate [extracellular space] <-> L-Aspartate [periplasm] | several | - | phoE [ECW_m0355] or ompF [ECW_m1039] or ompN [ECW_m1509] or ompC [ECW_m2416] | -
Beta-alanine transport via diffusion (extracellular to periplasm) | Beta-Alanine [extracellular space] <-> Beta-Alanine [periplasm] | several | - | phoE [ECW_m0355] or ompF [ECW_m1039] or ompN [ECW_m1509] or ompC [ECW_m2416] | -
Biotin transport via diffusion (extracellular to periplasm) | Biotin [extracellular space] <-> Biotin [periplasm] | several | - | ompC [ECW_m2416] or ompN [ECW_m1509] or phoE [ECW_m0355] or ompF [ECW_m1039] | -
Butanesulfonate transport via diffusion (extracellular to periplasm) | Butanesulfonate [extracellular space] <-> Butanesulfonate [periplasm] | several | - | phoE [ECW_m0355] or ompF [ECW_m1039] or ompN [ECW_m1509] or ompC [ECW_m2416] | -
Butyrate transport via diffusion (extracellular to periplasm) | Butyrate (n-C4:0) [extracellular space] <-> Butyrate (n-C4:0) [periplasm] | several | - | phoE [ECW_m0355] or ompF [ECW_m1039] or ompN [ECW_m1509] or ompC [ECW_m2416] | -
Calcium (Ca+2) transport via diffusion (extracellular to periplasm) | Calcium [extracellular space] <-> Calcium [periplasm] | several | 3.6.3.8 | phoE [ECW_m0355] or ompF [ECW_m1039] or ompN [ECW_m1509] or ompC [ECW_m2416] | -
Cadmium (Cd+2) transport via diffusion (extracellular to periplasm) | Cadmium [extracellular space] <-> Cadmium [periplasm] | several | - | phoE [ECW_m0355] or ompF [ECW_m1039] or ompN [ECW_m1509] or ompC [ECW_m2416] | -
L-Cysteinylglycine transport via diffusion (extracellular to periplasm) | Cys-Gly [extracellular space] <-> Cys-Gly [periplasm] | several | - | phoE [ECW_m0355] or ompF [ECW_m1039] or ompN [ECW_m1509] or ompC [ECW_m2416] | -
Choline transport via diffusion (extracellular to periplasm) | Choline [extracellular space] <-> Choline [periplasm] | several | - | phoE [ECW_m0355] or ompF [ECW_m1039] or ompN [ECW_m1509] or ompC [ECW_m2416] | -
Chitobiose transport via diffusion (extracellular to periplasm) | N,N'-diacetylchitobiose [extracellular space] <-> N,N'-diacetylchitobiose [periplasm] | several | - | ompC [ECW_m2416] or ompF [ECW_m1039] or ompN [ECW_m1509] or phoE [ECW_m0355] | -
Citrate transport via diffusion (extracellular to periplasm) | Citrate [extracellular space] <-> Citrate [periplasm] | several | - | phoE [ECW_m0355] or ompF [ECW_m1039] or ompN [ECW_m1509] or ompC [ECW_m2416] | -
Chloride (Cl-1) transport via diffusion (extracellular to periplasm) | Chloride [extracellular space] <-> Chloride [periplasm] | several | - | phoE [ECW_m0355] or ompF [ECW_m1039] or ompN [ECW_m1509] or ompC [ECW_m2416] | -
CMP transport via diffusion (extracellular to periplasm) | CMP [extracellular space] <-> CMP [periplasm] | several | - | phoE [ECW_m0355] or ompF [ECW_m1039] or ompN [ECW_m1509] or ompC [ECW_m2416] | -
Chloramphenicol transport via diffusion (extracellular to periplasm) | Chloramphenicol [extracellular space] <-> Chloramphenicol [periplasm] | several | - | ompN [ECW_m1509] or ompC [ECW_m2416] or ompF [ECW_m1039] or phoE [ECW_m0355] | -
CO2 transport via diffusion (extracellular to periplasm) | CO2 [extracellular space] <-> CO2 [periplasm] | several | - | phoE [ECW_m0355] or ompF [ECW_m1039] or ompN [ECW_m1509] or ompC [ECW_m2416] | -
Cobalt (Co+2) transport via diffusion (extracellular to periplasm) | Co2+ [extracellular space] <-> Co2+ [periplasm] | several | - | phoE [ECW_m0355] or ompF [ECW_m1039] or ompN [ECW_m1509] or ompC [ECW_m2416] | -
D-carnitine transport via diffusion (extracellular to periplasm) | D-Carnitine [extracellular space] <-> D-Carnitine [periplasm] | several | - | ompN [ECW_m1509] or ompC [ECW_m2416] or ompF [ECW_m1039] or phoE [ECW_m0355] | -
L-carnitine transport via diffusion (extracellular to periplasm) | L-Carnitine [extracellular space] <-> L-Carnitine [periplasm] | several | - | phoE [ECW_m0355] or ompF [ECW_m1039] or ompN [ECW_m1509] or ompC [ECW_m2416] | -
Cytosine transport via diffusion (extracellular to periplasm) | Cytosine [extracellular space] <-> Cytosine [periplasm] | several | - | phoE [ECW_m0355] or ompF [ECW_m1039] or ompN [ECW_m1509] or ompC [ECW_m2416] | -
Copper (Cu+2) transport via diffusion (extracellular to periplasm) | Cu2+ [extracellular space] <-> Cu2+ [periplasm] | several | - | ompC [ECW_m2416] or phoE [ECW_m0355] or ompF [ECW_m1039] or ompN [ECW_m1509] | -
Copper (Cu+1) transport via diffusion (extracellular to periplasm) | Cu+ [extracellular space] <-> Cu+ [periplasm] | several | - | phoE [ECW_m0355] or ompF [ECW_m1039] or ompN [ECW_m1509] or ompC [ECW_m2416] | -
Cyanide transport via diffusion (extracellular to periplasm) | Hydrogen cyanide [extracellular space] <-> Hydrogen cyanide [periplasm] | several | - | phoE [ECW_m0355] or ompF [ECW_m1039] or ompN [ECW_m1509] or ompC [ECW_m2416] | -
Cyanate transport via diffusion (extracellular to periplasm) | Cyanate [extracellular space] <-> Cyanate [periplasm] | several | - | phoE [ECW_m0355] or ompF [ECW_m1039] or ompN [ECW_m1509] or ompC [ECW_m2416] | -
D-cysteine transport via diffusion (extracellular to periplasm) | D-Cysteine [extracellular space] <-> D-Cysteine [periplasm] | several | - | phoE [ECW_m0355] or ompF [ECW_m1039] or ompN [ECW_m1509] or ompC [ECW_m2416] | -
L-cysteine transport via diffusion (extracellular to periplasm) | L-Cysteine [extracellular space] <-> L-Cysteine [periplasm] | several | - | phoE [ECW_m0355] or ompF [ECW_m1039] or ompN [ECW_m1509] or ompC [ECW_m2416] | -
Cytidine transport via diffusion (extracellular to periplasm) | Cytidine [extracellular space] <-> Cytidine [periplasm] | several | - | phoE [ECW_m0355] or ompF [ECW_m1039] or ompN [ECW_m1509] or ompC [ECW_m2416] | -
D-lactate transport via diffusion (extracellular to periplasm) | D-Lactate [extracellular space] <-> D-Lactate [periplasm] | several | - | phoE [ECW_m0355] or ompF [ECW_m1039] or ompN [ECW_m1509] or ompC [ECW_m2416] | -
D-Alanine transport via diffusion (extracellular to periplasm) | D-Alanine [extracellular space] <-> D-Alanine [periplasm] | several | - | phoE [ECW_m0355] or ompF [ECW_m1039] or ompN [ECW_m1509] or ompC [ECW_m2416] | -
DAMP transport via diffusion (extracellular to periplasm) | DAMP [extracellular space] <-> DAMP [periplasm] | several | - | phoE [ECW_m0355] or ompF [ECW_m1039] or ompN [ECW_m1509] or ompC [ECW_m2416] | -
1,5-Diaminopentane transport via diffusion (extracellular to periplasm) | 1,5-Diaminopentane [extracellular space] <-> 1,5-Diaminopentane [periplasm] | several | - | phoE [ECW_m0355] or ompF [ECW_m1039] or ompN [ECW_m1509] or ompC [ECW_m2416] | -
Decanoate transport via diffusion (extracellular to periplasm) | Decanoate (n-C10:0) [extracellular space] <-> Decanoate (n-C10:0) [periplasm] | several | - | phoE [ECW_m0355] or ompF [ECW_m1039] or ompN [ECW_m1509] or ompC [ECW_m2416] | -
DCMP transport via diffusion (extracellular to periplasm) | DCMP [extracellular space] <-> DCMP [periplasm] | several | - | phoE [ECW_m0355] or ompF [ECW_m1039] or ompN [ECW_m1509] or ompC [ECW_m2416] | -
2-dehydro-3-deoxy-D-gluconate transport via diffusion (extracellular to periplasm) | 2-Dehydro-3-deoxy-D-gluconate [extracellular space] <-> 2-Dehydro-3-deoxy-D-gluconate [periplasm] | several | - | ompF [ECW_m1039] or ompN [ECW_m1509] or ompC [ECW_m2416] or phoE [ECW_m0355] | -
DGMP transport via diffusion (extracellular to periplasm) | DGMP [extracellular space] <-> DGMP [periplasm] | several | - | phoE [ECW_m0355] or ompF [ECW_m1039] or ompN [ECW_m1509] or ompC [ECW_m2416] | -
Deoxyguanosine transport via diffusion (extracellular to periplasm) | Deoxyguanosine [extracellular space] <-> Deoxyguanosine [periplasm] | several | - | phoE [ECW_m0355] or ompF [ECW_m1039] or ompN [ECW_m1509] or ompC [ECW_m2416] | -
Dihydroxyacetone transport via diffusion (extracellular to periplasm) | Dihydroxyacetone [extracellular space] <-> Dihydroxyacetone [periplasm] | several | - | phoE [ECW_m0355] or ompF [ECW_m1039] or ompN [ECW_m1509] or ompC [ECW_m2416] | -
DIMP transport via diffusion (extracellular to periplasm) | DIMP [extracellular space] <-> DIMP [periplasm] | several | - | phoE [ECW_m0355] or ompF [ECW_m1039] or ompN [ECW_m1509] or ompC [ECW_m2416] | -
Deoxyinosine transport via diffusion (extracellular to periplasm) | Deoxyinosine [extracellular space] <-> Deoxyinosine [periplasm] | several | - | phoE [ECW_m0355] or ompF [ECW_m1039] or ompN [ECW_m1509] or ompC [ECW_m2416] | -
Dimethyl sulfoxide transport via diffusion (extracellular to periplasm) | Dimethyl sulfoxide [extracellular space] <-> Dimethyl sulfoxide [periplasm] | several | - | phoE [ECW_m0355] or ompF [ECW_m1039] or ompN [ECW_m1509] or ompC [ECW_m2416] | -
Dimethyl sulfide transport via diffusion (extracellular to periplasm) | Dimethyl sulfide [extracellular space] <-> Dimethyl sulfide [periplasm] | several | - | phoE [ECW_m0355] or ompF [ECW_m1039] or ompN [ECW_m1509] or ompC [ECW_m2416] | -
Dopamine transport via diffusion (extracellular to periplasm) | Dopamine [extracellular space] <-> Dopamine [periplasm] | several | - | phoE [ECW_m0355] or ompF [ECW_m1039] or ompN [ECW_m1509] or ompC [ECW_m2416] | -
Doxorubicin transport via diffusion (extracellular to periplasm) | Doxorubicin [extracellular space] <-> Doxorubicin [periplasm] | several | - | ompN [ECW_m1509] or ompC [ECW_m2416] or ompF [ECW_m1039] or phoE [ECW_m0355] | -
D-serine transport via diffusion (extracellular to periplasm) | D-Serine [extracellular space] <-> D-Serine [periplasm] | several | - | phoE [ECW_m0355] or ompF [ECW_m1039] or ompN [ECW_m1509] or ompC [ECW_m2416] | -
DTMP transport via diffusion (extracellular to periplasm) | DTMP [extracellular space] <-> DTMP [periplasm] | several | - | phoE [ECW_m0355] or ompF [ECW_m1039] or ompN [ECW_m1509] or ompC [ECW_m2416] | -
DUMP transport via diffusion (extracellular to periplasm) | DUMP [extracellular space] <-> DUMP [periplasm] | several | - | phoE [ECW_m0355] or ompF [ECW_m1039] or ompN [ECW_m1509] or ompC [ECW_m2416] | -
Ethanolamine transport via diffusion (extracellular) | Ethanolamine [extracellular space] <-> Ethanolamine [periplasm] | several | - | phoE [ECW_m0355] or ompF [ECW_m1039] or ompN [ECW_m1509] or ompC [ECW_m2416] | -
Ethanesulfonate transport via diffusion (extracellular to periplasm) | Ethanesulfonate [extracellular space] <-> Ethanesulfonate [periplasm] | several | - | phoE [ECW_m0355] or ompF [ECW_m1039] or ompN [ECW_m1509] or ompC [ECW_m2416] | -
Ethanol transport via diffusion (extracellular to periplasm) | Ethanol [extracellular space] <-> Ethanol [periplasm] | several | - | phoE [ECW_m0355] or ompF [ECW_m1039] or ompN [ECW_m1509] or ompC [ECW_m2416] | -
Fructose 6-phosphate transport via diffusion (extracellular to periplasm) | D-Fructose 6-phosphate [extracellular space] <-> D-Fructose 6-phosphate [periplasm] | several | - | phoE [ECW_m0355] or ompF [ECW_m1039] or ompN [ECW_m1509] or ompC [ECW_m2416] | -
Formaldehyde transport via diffusion (extracellular to periplasm) | Formaldehyde [extracellular space] <-> Formaldehyde [periplasm] | several | - | phoE [ECW_m0355] or ompF [ECW_m1039] or ompN [ECW_m1509] or ompC [ECW_m2416] | -
Iron (II) transport via diffusion (extracellular to periplasm) | Fe2+ [extracellular space] <-> Fe2+ [periplasm] | several | - | phoE [ECW_m0355] or ompF [ECW_m1039] or ompN [ECW_m1509] or ompC [ECW_m2416] | -
Iron (III) transport via diffusion (extracellular to periplasm) | Fe3+ [extracellular space] <-> Fe3+ [periplasm] | several | - | phoE [ECW_m0355] or ompF [ECW_m1039] or ompN [ECW_m1509] or ompC [ECW_m2416] | -
Formate transport via diffusion (extracellular to periplasm) | Formate [extracellular space] <-> Formate [periplasm] | several | - | phoE [ECW_m0355] or ompF [ECW_m1039] or ompN [ECW_m1509] or ompC [ECW_m2416] | -
Fructoselysine transporter via diffusion (extracellular) | Fructoselysine [extracellular space] <-> Fructoselysine [periplasm] | several | - | phoE [ECW_m0355] or ompF [ECW_m1039] or ompN [ECW_m1509] or ompC [ECW_m2416] | -
D-fructuronate transport via diffusion (extracellular) | D-Fructuronate [extracellular space] <-> D-Fructuronate [periplasm] | several | - | phoE [ECW_m0355] or ompF [ECW_m1039] or ompN [ECW_m1509] or ompC [ECW_m2416] | -
D-fructose transport via diffusion (extracellular to periplasm) | D-Fructose [extracellular space] <-> D-Fructose [periplasm] | several | - | phoE [ECW_m0355] or ompF [ECW_m1039] or ompN [ECW_m1509] or ompC [ECW_m2416] | -
L-fucose transport via diffusion (extracellular to periplasm) | L-Fucose [extracellular space] <-> L-Fucose [periplasm] | several | - | phoE [ECW_m0355] or ompF [ECW_m1039] or ompN [ECW_m1509] or ompC [ECW_m2416] | -
Fumarate transport via diffusion (extracellular to periplasm) | Fumarate [extracellular space] <-> Fumarate [periplasm] | several | - | phoE [ECW_m0355] or ompF [ECW_m1039] or ompN [ECW_m1509] or ompC [ECW_m2416] | -
Fusidic acid transport via diffusion (extracellular to periplasm) | Fusidic acid [extracellular space] <-> Fusidic acid [periplasm] | several | - | ompN [ECW_m1509] or ompC [ECW_m2416] or ompF [ECW_m1039] or phoE [ECW_m0355] | -
D-glucose 1-phosphate transport via diffusion | D-Glucose 1-phosphate [extracellular space] <-> D-Glucose 1-phosphate [periplasm] | several | - | phoE [ECW_m0355] or ompF [ECW_m1039] or ompN [ECW_m1509] or ompC [ECW_m2416] | -
Glycero-3-phosphocholine transport via diffusion (extracellular to periplasm) | Sn-Glycero-3-phosphocholine [extracellular space] <-> Sn-Glycero-3-phosphocholine [periplasm] | several | - | phoE [ECW_m0355] or ompF [ECW_m1039] or ompN [ECW_m1509] or ompC [ECW_m2416] | -
Glycero-3-phosphoethanolamine transport via diffusion (extracellular to periplasm) | Sn-Glycero-3-phosphoethanolamine [extracellular space] <-> Sn-Glycero-3-phosphoethanolamine [periplasm] | several | - | ompF [ECW_m1039] or ompN [ECW_m1509] or ompC [ECW_m2416] or phoE [ECW_m0355] | -
Glycerophoglycerol transport via diffusion (extracellular to periplasm) | Glycerophosphoglycerol [extracellular space] <-> Glycerophosphoglycerol [periplasm] | several | - | phoE [ECW_m0355] or ompF [ECW_m1039] or ompN [ECW_m1509] or ompC [ECW_m2416] | -
Glycero-3-phospho-1-inositol transport via diffusion (extracellular to periplasm) | Sn-Glycero-3-phospho-1-inositol [extracellular space] <-> Sn-Glycero-3-phospho-1-inositol [periplasm] | several | - | phoE [ECW_m0355] or ompF [ECW_m1039] or ompN [ECW_m1509] or ompC [ECW_m2416] | -
Glycerophosphserine transport via diffusion (extracellular to periplasm) | Glycerophosphoserine [extracellular space] <-> Glycerophosphoserine [periplasm] | several | - | phoE [ECW_m0355] or ompF [ECW_m1039] or ompN [ECW_m1509] or ompC [ECW_m2416] | -
Glucose 6-phosphate transport via diffusion (extracellular to periplasm) | D-Glucose 6-phosphate [extracellular space] <-> D-Glucose 6-phosphate [periplasm] | several | - | phoE [ECW_m0355] or ompF [ECW_m1039] or ompN [ECW_m1509] or ompC [ECW_m2416] | -
D-galactose 1-phosphate transport via diffusion (extracellular to periplasm) | Alpha-D-Galactose 1-phosphate [extracellular space] <-> Alpha-D-Galactose 1-phosphate [periplasm] | several | - | phoE [ECW_m0355] or ompF [ECW_m1039] or ompN [ECW_m1509] or ompC [ECW_m2416] | -
Beta D-galactose transport via diffusion (extracellular to periplasm) | Beta D-Galactose [extracellular space] <-> Beta D-Galactose [periplasm] | several | - | phoE [ECW_m0355] or ompF [ECW_m1039] or ompN [ECW_m1509] or ompC [ECW_m2416] | -
L-galactonate transport via diffusion (extracellular to periplasm) | L-Galactonate [extracellular space] <-> L-Galactonate [periplasm] | several | - | ompC [ECW_m2416] or ompN [ECW_m1509] or ompF [ECW_m1039] or phoE [ECW_m0355] | -
D-galactonate transport via diffusion (extracellular to periplasm) | D-Galactonate [extracellular space] <-> D-Galactonate [periplasm] | several | - | phoE [ECW_m0355] or ompF [ECW_m1039] or ompN [ECW_m1509] or ompC [ECW_m2416] | -
D-galactarte transport via diffusion (extracellular to periplasm) | D-Galactarate [extracellular space] <-> D-Galactarate [periplasm] | several | - | phoE [ECW_m0355] or ompF [ECW_m1039] or ompN [ECW_m1509] or ompC [ECW_m2416] | -
Galactitol transport via diffusion (extracellular to periplasm) | Galactitol [extracellular space] <-> Galactitol [periplasm] | several | - | phoE [ECW_m0355] or ompF [ECW_m1039] or ompN [ECW_m1509] or ompC [ECW_m2416] | -
D-galacturonate transport via diffusion (extracellular to periplasm) | D-Galacturonate [extracellular space] <-> D-Galacturonate [periplasm] | several | - | phoE [ECW_m0355] or ompF [ECW_m1039] or ompN [ECW_m1509] or ompC [ECW_m2416] | -
D-galactose transport via diffusion (extracellular to periplasm) | D-Galactose [extracellular space] <-> D-Galactose [periplasm] | several | - | phoE [ECW_m0355] or ompF [ECW_m1039] or ompN [ECW_m1509] or ompC [ECW_m2416] | -
D-glucosamine 6-phosphate transport via diffusion (extracellular to periplasm) | D-Glucosamine 6-phosphate [extracellular space] <-> D-Glucosamine 6-phosphate [periplasm] | several | - | phoE [ECW_m0355] or ompF [ECW_m1039] or ompN [ECW_m1509] or ompC [ECW_m2416] | -
D-glucosamine transport via diffusion (extracellular to periplasm) | D-Glucosamine [extracellular space] <-> D-Glucosamine [periplasm] | several | - | phoE [ECW_m0355] or ompF [ECW_m1039] or ompN [ECW_m1509] or ompC [ECW_m2416] | -
Gamma-butyrobetaine transport via diffusion (extracellular to periplasm) | Gamma-butyrobetaine [extracellular space] <-> Gamma-butyrobetaine [periplasm] | several | - | phoE [ECW_m0355] or ompF [ECW_m1039] or ompN [ECW_m1509] or ompC [ECW_m2416] | -
GDP transport via diffusion (extracellular to periplasm) | GDP [extracellular space] <-> GDP [periplasm] | several | - | ompN [ECW_m1509] or ompC [ECW_m2416] or ompF [ECW_m1039] or phoE [ECW_m0355] | -
D-gluconate transport via diffusion (extracellular to periplasm) | D-Gluconate [extracellular space] <-> D-Gluconate [periplasm] | several | - | phoE [ECW_m0355] or ompF [ECW_m1039] or ompN [ECW_m1509] or ompC [ECW_m2416] | -
D-glucarate transport via diffusion (extracellular to periplasm) | D-Glucarate [extracellular space] <-> D-Glucarate [periplasm] | several | - | phoE [ECW_m0355] or ompF [ECW_m1039] or ompN [ECW_m1509] or ompC [ECW_m2416] | -
D-glucuronate 1-phosphate transport via diffusion (extracellular to periplasm) | D-Glucuronate 1-phosphate [extracellular space] <-> D-Glucuronate 1-phosphate [periplasm] | several | - | phoE [ECW_m0355] or ompF [ECW_m1039] or ompN [ECW_m1509] or ompC [ECW_m2416] | -
D-glucuronat transport via diffusion (extracellular to periplasm) | D-Glucuronate [extracellular space] <-> D-Glucuronate [periplasm] | several | - | phoE [ECW_m0355] or ompF [ECW_m1039] or ompN [ECW_m1509] or ompC [ECW_m2416] | -
Glucose transport via diffusion (extracellular to periplasm) | D-Glucose [extracellular space] <-> D-Glucose [periplasm] | several | - | phoE [ECW_m0355] or ompF [ECW_m1039] or ompN [ECW_m1509] or ompC [ECW_m2416] | -
L-glutamine transport via diffusion (extracellular to periplasm) | L-Glutamine [extracellular space] <-> L-Glutamine [periplasm] | several | - | phoE [ECW_m0355] or ompF [ECW_m1039] or ompN [ECW_m1509] or ompC [ECW_m2416] | -
L-glutamate transport via diffusion (extracellular to periplasm) | L-Glutamate [extracellular space] <-> L-Glutamate [periplasm] | several | - | phoE [ECW_m0355] or ompF [ECW_m1039] or ompN [ECW_m1509] or ompC [ECW_m2416] | -
Glyceraldehyde transport via diffusion (extracellular to periplasm) | D-Glyceraldehyde [extracellular space] <-> D-Glyceraldehyde [periplasm] | several | - | phoE [ECW_m0355] or ompF [ECW_m1039] or ompN [ECW_m1509] or ompC [ECW_m2416] | -
Glycine betaine transport via diffusion (extracellular to periplasm) | Glycine betaine [extracellular space] <-> Glycine betaine [periplasm] | several | - | phoE [ECW_m0355] or ompF [ECW_m1039] or ompN [ECW_m1509] or ompC [ECW_m2416] | -
Glycerol-2-phosphate transport via diffusion (extracellular to periplasm) | Glycerol 2-phosphate [extracellular space] <-> Glycerol 2-phosphate [periplasm] | several | - | ompC [ECW_m2416] or phoE [ECW_m0355] or ompF [ECW_m1039] or ompN [ECW_m1509] | -
Glycerol-3-phosphate transport via diffusion (extracellular to periplasm) | Glycerol 3-phosphate [extracellular space] <-> Glycerol 3-phosphate [periplasm] | several | - | phoE [ECW_m0355] or ompF [ECW_m1039] or ompN [ECW_m1509] or ompC [ECW_m2416] | -